Galactose metabolism in an organism or community that the file does not name
Subsystem of SRR9205703.asm1 (Gibbons-Lab/2021_microbiome_course_data), a genome-scale metabolic model of an organism or community that the file does not name. It holds 4 reactions and 3 genes.
The model file names no subsystems; reactions are grouped by the subsystem or pathway that their identifiers have in BiGG, VMH, KEGG or MetaCyc, so a group may be only a fragment of its pathway.

reaction | equation | compartment | EC | gene rule | PMID
CT6PT | CTP + D-Tagatose 6-phosphate -> CDP + H+ + D-Tagatose 1,6-biphosphate | cytosol | - | k141_2_118 | -
Aldose 1-epimerase (galactose) | Beta D-Galactose -> D-Galactose | cytosol | 5.1.3.3 | k141_41_22 | -
Raffinose galactohydrolase | H2O + Raffinose -> D-Galactose + Sucrose | cytosol | 3.2.1.22 | k141_27_232 | -
UT6PT | D-Tagatose 6-phosphate + UTP -> H+ + D-Tagatose 1,6-biphosphate + UDP | cytosol | - | k141_2_118 | -

Genes: k141_2_118, k141_41_22, k141_27_232